ethylene biosynthesis I (plants) in an organism or community that the file does not name
Subsystem of soybeangeorge (diCenzo-Lab/011_2023_Soybean_FBA), a genome-scale metabolic model of an organism or community that the file does not name. It holds 3 reactions and 62 genes.
The model file names no subsystems; reactions are grouped by the subsystem or pathway that their identifiers have in BiGG, VMH, KEGG or MetaCyc, so a group may be only a fragment of its pathway.

reaction | equation | compartment | EC | gene rule | PMID
S-Adenosyl-L-methionine methylthioadenosine-lyase | S-adenosyl-L-methionine => H+ + S-methyl-5'-thioadenosine + 1-aminocyclopropane-1-carboxylate | cytosol | - | GN7V-41934 or GN7V-42854 or GN7V-44163 or GN7V-44777 or GN7V-45442 or GN7V-45712 or GN7V-45744 or GN7V-46157 or GN7V-46397 or GN7V-46491 or GN7V-47827 or GN7V-50050 or GN7V-50768 or GN7V-51576 or GN7V-53958 or GN7V-54181 or GN7V-57285 or GN7V-57569 or GN7V-61813 or GN7V-61870 or GN7V-62902 or GN7V-64506 | -
1-aminocyclopropane-1-carboxylate oxygenase (ethylene-forming) | H+ + oxygen + L-ascorbate + 1-aminocyclopropane-1-carboxylate => CO2 + 2 H2O + L-dehydro-ascorbate + ethylene + hydrogen cyanide | cytosol | - | GN7V-45017 or GN7V-58038 or GN7V-64727 or GN7V-65423 or GN7V-66287 or GN7V-42018 or GN7V-42108 or GN7V-42335 or GN7V-42568 or GN7V-42715 or GN7V-44191 or GN7V-45921 or GN7V-49782 or GN7V-50842 or GN7V-52271 or GN7V-53598 or GN7V-55020 or GN7V-55362 or GN7V-55864 or GN7V-56654 or GN7V-57054 or GN7V-58111 or GN7V-60386 or GN7V-60555 or GN7V-62050 or GN7V-63094 or GN7V-63652 or GN7V-63807 | -
ATP:L-methione S-adenosyltransferase | H2O + ATP + MET c => phosphate + S-adenosyl-L-methionine + diphosphate | cytosol | - | GN7V-62775 or GN7V-59454 or GN7V-52426 or GN7V-42084 or GN7V-62538 or GN7V-56152 or GN7V-58549 or GN7V-48603 or GN7V-60338 or GN7V-52739 or GN7V-54380 or GN7V-60432 | -